Generated by homology with MetaCyc database (JunGeng/Microbiota-D3): glycolysis III (from glucose)
Organism: Acidaminococcus fermentans DSM 20731
9 reactions and 8 genes.

1. glucokinase;alpha-D-glucopyranose 6-kinase;ATP:D-glucose 6-phosphotransferase;hexokinase, EC 2.7.1.1, 2.7.1.2
   ATP + D-Glucose -> ADP + D-glucose-6-phosphate + H+  (system)
   Genes: ACFER_RS02560

2. phosphohexose isomerase;phosphoglucose isomerase;glucose-6-phosphate isomerase;Glucose-6-phosphate isomerase;glucose 6-phosphate isomerase, EC 5.3.1.9
   D-glucose-6-phosphate <-> beta-D-fructofuranose 6-phosphate  (system)
   Genes: ACFER_RS03105

3. 6-phosphofructokinase;6-phosphofructose kinase, EC 2.7.1.11
   ATP + beta-D-fructofuranose 6-phosphate -> ADP + beta-D-fructose 1,6-bisphosphate + H+  (system)
   Genes: ACFER_RS01330

4. glyceraldehyde-3-phosphate dehydrogenase;NAD-dependent glyceraldehyde-3-phosphate dehydrogenase;NAD+-dependent glyceraldehyde-3-phosphate dehydrogenase;glyceraldehyde 3-phosphate dehydrogenase, EC 1.2.1.12
   D-glyceraldehyde 3-phosphate + NAD+ + phosphate <-> 3-phospho-D-glyceroyl-phosphate + NADH + H+  (system)
   Genes: gap

5. phosphoglycerate kinase;3-phosphoglycerate kinase, EC 2.7.2.3
   ATP + 3-phospho-D-glycerate <-> ADP + 3-phospho-D-glyceroyl-phosphate  (system)
   Genes: tpiA

6. 2,3-bisphosphoglycerate-independent phosphoglycerate mutase;2,3-bisphosphoglycerate-dependent phosphoglycerate mutase;cofactor-independent phosphoglycerate mutase, EC 5.4.2.12
   2-phospho-D-glycerate <-> 3-phospho-D-glycerate  (system)
   Genes: gpmI

7. enolase;phosphoglycerate enolase;phosphopyruvate hydratase, EC 4.2.1.11
   2-phospho-D-glycerate <-> phosphoenolpyruvate + H2O  (system)
   Genes: eno

8. pyruvate kinase, EC 2.7.1.40
   ADP + phosphoenolpyruvate + H+ -> ATP + pyruvate  (system)
   Genes: pyk

9. triose phosphate isomerase;D-glyceraldehyde-3-phosphate aldose-ketose-isomerase;triosephosphate isomerase;triose-phosphate isomerase, EC 5.3.1.1
   D-glyceraldehyde 3-phosphate <-> glycerone phosphate  (system)
   Genes: tpiA